Cardiolipin Biosynthesis CL(14:0/14:0/16:1(9Z)/20:0) (SMP0082710, PW083728)

Organism: Caenorhabditis elegans
Category: Metabolic

Steps:
1. NADH + Dihydroxyacetone phosphate + Hydrogen Ion => NAD + Glycerol 3-phosphate; enzyme: Glycerol-3-phosphate dehydrogenase [NAD(+)], cytoplasmic (gpdh-2)
2. Tetradecanoyl-CoA + Glycerol 3-phosphate => Coenzyme A + LPA(14:0/0:0); enzyme: Probable glycerol-3-phosphate acyltransferase, mitochondrial (acl-6)
3. LPA(14:0/0:0) + Tetradecanoyl-CoA => Coenzyme A + PA(14:0/14:0); enzyme: Putative 1-acyl-sn-glycerol-3-phosphate acyltransferase acl-1 (acl-1)
4. Transport: PA(14:0/14:0) [Mitochondrial Outer Membrane] => PA(14:0/14:0) [Mitochondrial Inner Membrane]
5. PA(14:0/14:0) + Cytidine triphosphate => CDP-DG(14:0/14:0) + Pyrophosphate; enzyme: Phosphatidate cytidylyltransferase (cdgs-1); EC 2.7.7.41
6. CDP-DG(14:0/14:0) + Glycerol 3-phosphate => Cytidine monophosphate + PGP(14:0/14:0); enzyme: CDP-diacylglycerol--glycerol-3-phosphate 3-phosphatidyltransferase (pgs-1); EC 2.7.8.5
7. Water + PGP(14:0/14:0) => PG(14:0/14:0) + Phosphate; enzyme: Uncharacterized protein (F13D11.3)
8. CDP-DG(16:1(9Z)/20:0) + PG(14:0/14:0) => Cytidine monophosphate + CL(14:0/14:0/16:1(9Z)/20:0); enzyme: Probable cardiolipin synthase (CMP-forming) (crls-1)

Linked pathways:
Glycolysis via Dihydroxyacetone phosphate

Proteins:
Probable glycerol-3-phosphate dehydrogenase 2 (gpdh-2, P34517); Probable cardiolipin synthase (CMP-forming) (crls-1, O01916); Uncharacterized protein (F13D11.3, Q19388); CDP-diacylglycerol--glycerol-3-phosphate 3-phosphatidyltransferase (pgs-1, Q9BL79); Phosphatidate cytidylyltransferase (cdgs-1, P53439); Putative 1-acyl-sn-glycerol-3-phosphate acyltransferase acl-1 (acl-1, Q93841); Probable glycerol-3-phosphate acyltransferase, mitochondrial (acl-6, Q22949)

Metabolites:
CDP-DG(14:0/14:0); CDP-DG(16:1(9Z)/20:0); CL(14:0/14:0/16:1(9Z)/20:0); Coenzyme A; Cytidine monophosphate; Cytidine triphosphate; Dihydroxyacetone phosphate; Glycerol 3-phosphate; Hydrogen Ion; LPA(14:0/0:0); NAD; NADH; PA(14:0/14:0); PG(14:0/14:0); PGP(14:0/14:0); Phosphate; Pyrophosphate; Tetradecanoyl-CoA; Water

Description:
Cardiolipin (CL) is an important component of the inner mitochondrial membrane where it constitutes about 20% of the total lipid composition. It is essential for the optimal function of numerous enzymes that are involved in mitochondrial energy metabolism (Wikipedia). Cardiolipin biosynthesis occurs mainly in the mitochondria, but there also exists an alternative synthesis route for CDP-diacylglycerol that takes place in the endoplasmic reticulum. This second route may supplement this pathway. All membrane-localized enzymes are coloured dark green in the image. First, dihydroxyacetone phosphate (or glycerone phosphate) from glycolysis is used by the cytosolic enzyme glycerol-3-phosphate dehydrogenase [NAD(+)] to synthesize sn-glycerol 3-phosphate. Second, the mitochondrial outer membrane enzyme glycerol-3-phosphate acyltransferase esterifies an acyl-group to the sn-1 position of sn-glycerol 3-phosphate to form 1-acyl-sn-glycerol 3-phosphate (lysophosphatidic acid or LPA). Third, the enzyme 1-acyl-sn-glycerol-3-phosphate acyltransferase converts LPA into phosphatidic acid (PA or 1,2-diacyl-sn-glycerol 3-phosphate) by esterifying an acyl-group to the sn-2 position of the glycerol backbone. PA is then transferred to the inner mitochondrial membrane to continue cardiolipin synthesis. Fourth, magnesium-dependent phosphatidate cytidylyltransferase catalyzes the conversion of PA into CDP-diacylglycerol. Fifth, CDP-diacylglycerol--glycerol-3-phosphate 3-phosphatidyltransferase synthesizes phosphatidylglycerophosphate (PGP). Sixth, phosphatidylglycerophosphatase and protein-tyrosine phosphatase dephosphorylates PGP to form phosphatidylglycerol (PG). Last, cardiolipin synthase catalyzes the synthesis of cardiolipin by transferring a phosphatidyl group from a second CDP-diacylglycerol to PG.